One subsystem of SRR9205642.asm1 (Gibbons-Lab/2021_microbiome_course_data), a genome-scale metabolic model of an organism or community that the file does not name: 8 reactions and 2 genes.
The model file names no subsystems; reactions are grouped by the subsystem or pathway that their identifiers have in BiGG, VMH, KEGG or MetaCyc, so a group may be only a fragment of its pathway.

- H2O + NADH → (R)-NADHX in the cytosol. NADH hydratase, encoded by k141_16_137 (can also be spontaneous).
- Adenosine 5'-(3-{5-[(2S)-5-carbamoyl-2-hydroxy-3,4-dihydropyridin-1-yl]-5-deoxy-?-D-ribofuranosyl} dihydrogen diphosphate) ⇌ (R)-NADHX in the cytosol. NADHX epimerase, encoded by k141_16_24.
- H2O + NADH → Adenosine 5'-(3-{5-[(2S)-5-carbamoyl-2-hydroxy-3,4-dihydropyridin-1-yl]-5-deoxy-?-D-ribofuranosyl} dihydrogen diphosphate) in the cytosol. NADH hydratase, encoded by k141_16_137 (can also be spontaneous).
- ADP + Adenosine 5'-(3-{5-[(2S)-5-carbamoyl-2-hydroxy-3,4-dihydropyridin-1-yl]-5-deoxy-?-D-ribofuranosyl} dihydrogen diphosphate) → AMP + H+ + NADH + Phosphate in the cytosol. NADHX dehydratase, encoded by k141_16_24.
- H2O + NADPH → (R)-NADPHX in the cytosol. NADPH hydratase, encoded by k141_16_137 (can also be spontaneous).
- (R)-NADPHX ⇌ (S)-NADPHX in the cytosol. NADPHX epimerase, encoded by k141_16_24.
- ADP + (S)-NADPHX → AMP + H+ + NADPH + Phosphate in the cytosol. NADPHX dehydratase, encoded by k141_16_24.
- H2O + NADPH → (S)-NADPHX in the cytosol. NADPH hydratase, encoded by k141_16_137 (can also be spontaneous).

Subsystem: Metabolite Repair